AGORA2 Ralstonia pickettii 12D: Pyrimidine catabolism
Organism: Ralstonia pickettii 12D
7 reactions and 6 genes.

reaction | equation | compartment | EC | gene rule | PMID
Dihydropyrimidinase (5, 6-Dihydrouracil) | 5,6-dihydrouracil + H2O => N-carbamoyl-beta-alaninate + H+ | cytosol | 3.5.2.2 | RPIC12D_RS20640 | -
Dihydropyrimidinase (Dihydrothymine) | 5,6-dihydrothymine + H2O => 3-Ureidoisobutyrate + H+ | cytosol | 3.5.2.2 | RPIC12D_RS20640 | -
DUTP Diphosphatase | dUTP + H2O => dUMP + H+ + Diphosphate | cytosol | 3.6.1.-, 3.6.1.23, 3.6.1.9 | RPIC12D_RS11740 | -
5-Nucleotidase (dUMP) | dUMP + H2O => Deoxyuridine + phosphate | cytosol | 3.1.3.5, 3.1.3.89 | RPIC12D_RS05735 | -
pyrimidine nucleoside phosphorylase cytosine | cytosine + alpha-D-Ribose 1-phosphate <=> Cytidine + phosphate | cytosol | 2.4.2.2 | - | -
Thymidine Phosphorylase | phosphate + Thymidine <=> 2-Deoxy-D-ribose 1-phosphate + Thymine | cytosol | 2.4.2.2, 2.4.2.4 | RPIC12D_RS26405 or RPIC12D_RS22480 | -
P1,P4-Bis(5-nucleosyl)-tetraphosphate nucleotidohydrolase | H2O + P1,P4-Bis(5-uridyl) tetraphosphate; UppppU <=> 2 H+ + UMP + UTP | cytosol | 3.6.1.17 | RPIC12D_RS18155 | -